One subsystem of SRR9275455.asm1 (Gibbons-Lab/2021_microbiome_course_data), a genome-scale metabolic model of an organism or community that the file does not name: 18 reactions and 15 genes.
The model file names no subsystems; reactions are grouped by the subsystem or pathway that their identifiers have in BiGG, VMH, KEGG or MetaCyc, so a group may be only a fragment of its pathway.

reaction | equation | compartment | EC | gene rule | PMID
4-(cytidine 5'-diphospho)-2-C-methyl-D-erythritol kinase | 4-(cytidine 5'-diphospho)-2-C-methyl-D-erythritol + ATP -> 2-phospho-4-(cytidine 5'-diphospho)-2-C-methyl-D-erythritol + ADP + H+ | cytosol | - | k141_0_46 | -
Dephospho-CoA kinase | ATP + Dephospho-CoA -> ADP + CoA + H+ | cytosol | - | k141_39_164 | -
ATP:GTP 3'-diphosphotransferase | ATP + GTP -> AMP + Guanosine 3'-diphosphate 5'-triphosphate + H+ | cytosol | 2.7.6.5 | k141_63_62 or k141_63_96 | -
Hydroxymethylpyrimidine kinase (ATP) | 4-Amino-5-hydroxymethyl-2-methylpyrimidine + ATP -> 4-Amino-2-methyl-5-phosphomethylpyrimidine + ADP + H+ | cytosol | - | k141_31_143 | -
Lipoate-ATP adenylate transferase | ATP + H+ + Lipoate -> Lipoyl-AMP + Diphosphate | cytosol | - | k141_11_13 | -
NAD kinase | ATP + NAD+ -> ADP + NADP+ + H+ | cytosol | - | k141_39_115 | -
Pyridoxal kinase | ATP + Pyridoxal -> ADP + Pyridoxal 5'-phosphate + H+ | cytosol | - | k141_31_143 | -
Riboflavin kinase | ATP + Riboflavin C17H20N4O6 -> ADP + FMN C17H19N4O9P + H+ | cytosol | - | k141_30_114 | -
FMN adenylyltransferase | ATP + FMN C17H19N4O9P + H+ -> FAD + Diphosphate | cytosol | - | k141_30_114 | -
Staphyloferrin A Mediated Iron Acquisition | Fe2+ + Staphyloferrin A <-> Iron bound extracellular staphyloferrin A | extracellular space | - | k141_47_36 | -
Staphyloferrin B Mediated Iron Acquisition | Fe2+ + Staphyloferrin B <-> Iron bound extracellular staphyloferrin B | extracellular space | - | k141_47_36 | -
Hydrogen peroxide reductase (thioredoxin) | Hydrogen peroxide + Reduced thioredoxin -> 2 H2O + Oxidized thioredoxin | cytosol | 1.11.1.15, 1.11.1.16 | k141_0_7 or k141_11_21 or (k141_0_7 and k141_11_21) | -
Thiazole phosphate synthesis | ATP + L-Cysteine + 1-deoxy-D-xylulose 5-phosphate + L-Tyrosine -> 4-Hydroxy-benzyl alcohol + 4-Methyl-5-(2-phosphoethyl)-thiazole + L-Alanine + AMP + CO2 + H2O + Diphosphate + H+ | cytosol | - | k141_63_124 | -
Glycine-cleavage complex | GcvH N6-(lipoyl)lysine + Glycine + H+ -> CO2 + S-Aminomethyldihydrolipoylprotein (gcvH) | cytosol | - | k141_11_17 | -
Glycine cleavage complex | S-Aminomethyldihydrolipoylprotein (gcvH) + 5,6,7,8-Tetrahydrofolate -> Dihydrolipolprotein (gcvH) + 5,10-Methylenetetrahydrofolate + Ammonium | cytosol | - | k141_11_17 | -
Glycine-cleavage complex | Dihydrolipolprotein (gcvH) + NAD+ <-> GcvH N6-(lipoyl)lysine + H+ + NADH | cytosol | - | k141_11_17 and k141_39_83 | -
GcvH-L complex ADP ribosylation | N-Lipoyl gcvh-L protein + NAD+ -> N-Lipoyl ADP-ribose gcvh-L protein + Nicotinamide | cytosol | - | - | -
GcvH-L complex reverse ADP ribosylation | N-Lipoyl ADP-ribose gcvh-L protein + H2O -> ADPribose + N-Lipoyl gcvh-L protein + H+ | cytosol | - | k141_4_10 | -

Genes: k141_0_46, k141_39_164, k141_30_114, k141_11_17, k141_39_83, k141_4_10, k141_63_62, k141_63_96, k141_31_143, k141_11_13, k141_39_115, k141_47_36, k141_0_7, k141_11_21, k141_63_124

Subsystem: Cofactor and Prosthetic Group Metabolism